Cholesterol metabolism in Enterococcus faecium VAN 342
Subsystem of AGORA2 Enterococcus faecium VAN 342, a genome-scale metabolic model of Enterococcus faecium VAN 342, version 2.01. It holds 4 reactions and 4 genes.

reaction | equation | compartment | EC | gene rule | PMID
DMATT: Dimethylallyltranstransferase | Dimethylallyl diphosphate + Isopentenyl diphosphate -> Geranyl diphosphate + Diphosphate | cytosol | 2.5.1.1 | unknown gene and SKY_RS06535 and unknown genes | -
GRTT: Geranyltranstransferase | Geranyl diphosphate + Isopentenyl diphosphate -> Farnesyl diphosphate + Diphosphate | cytosol | 2.5.1.10 | unknown gene and SKY_RS06535 and unknown genes | -
FRTT: Farnesyltranstransferase | Farnesyl diphosphate + Isopentenyl diphosphate -> 2-trans,6-trans,10-trans-geranylgeranyl diphosphate(3-) + Diphosphate | cytosol | 2.5.1.29 | SKY_RS12935 or SKY_RS12930 | -
FT: Farnesyltranstransferase (Trans, Trans, Cis-Geranylgeranyl Diphosphate-Generating) | Farnesyl diphosphate + Isopentenyl diphosphate -> Diphosphate + trans,trans,cis-Geranylgeranyl diphosphate | cytosol | 2.5.1.- | SKY_RS16545 | -